E. coli iJR904 (bioasp/meneco-pp): Transport, Inner Membrane (part 1 of 2)
Organism: an organism or community that the file does not name
261 reactions.
The model file names no subsystems; reactions are grouped by the subsystem or pathway that their identifiers have in BiGG, VMH, KEGG or MetaCyc, so a group may be only a fragment of its pathway.

1. 1,2 diacylglycerol transport via flipping (periplasm to cytoplasm, n-C12:0)
   1,2-Diacyl-sn-glycerol (didodecanoyl, n-C12:0) [periplasm] => 1,2-Diacyl-sn-glycerol (didodecanoyl, n-C12:0) [cytosol]

2. 1,2 diacylglycerol transport via flipping (periplasm to cytoplasm, n-C14:1)
   1,2-Diacyl-sn-glycerol (ditetradec-7-enoyl, n-C14:1) [periplasm] => 1,2-Diacyl-sn-glycerol (ditetradec-7-enoyl, n-C14:1) [cytosol]

3. 1,2 diacylglycerol transport via flipping (periplasm to cytoplasm, n-C16:1)
   1,2-Diacyl-sn-glycerol (dihexadec-9-enoyl, n-C16:1) [periplasm] => 1,2-Diacyl-sn-glycerol (dihexadec-9-enoyl, n-C16:1) [cytosol]

4. 1,2 diacylglycerol transport via flipping (periplasm to cytoplasm, n-C18:1)
   1,2-Diacyl-sn-glycerol (dioctadec-11-enoyl, n-C18:1) [periplasm] => 1,2-Diacyl-sn-glycerol (dioctadec-11-enoyl, n-C18:1) [cytosol]

5. (R)-Propane-1,2-diol facilitated transport (periplasm)
   (R)-Propane-1,2-diol [periplasm] <=> (R)-Propane-1,2-diol [cytosol]

6. (S)-Propane-1,2-diol facilitated transport (periplasm)
   (S)-Propane-1,2-diol [periplasm] <=> (S)-Propane-1,2-diol [cytosol]

7. 2,3-diaminopropionate transport in via proton symport
   2,3-diaminopropionate [periplasm] + H+ [periplasm] => H+ [cytosol] + 2,3-diaminopropionate [cytosol]

8. 2-Acyl-sn-glycero-3-phosphatidate (n-C12:0) transporter via facilitated diffusion (periplasm)
   2-dodecanoyl-sn-glycerol 3-phosphate [periplasm] => 2-dodecanoyl-sn-glycerol 3-phosphate [cytosol]

9. 2-Acyl-sn-glycero-3-phosphatidate (n-C14:0) transporter via facilitated diffusion (periplasm)
   2-tetradecanoyl-sn-glycerol 3-phosphate [periplasm] => 2-tetradecanoyl-sn-glycerol 3-phosphate [cytosol]

10. 2-Acyl-sn-glycero-3-phosphatidate (n-C16:0) transporter via facilitated diffusion (periplasm)
   2-hexadecanoyl-sn-glycerol 3-phosphate [periplasm] => 2-hexadecanoyl-sn-glycerol 3-phosphate [cytosol]

11. 2-Acyl-sn-glycero-3-phosphatidate (n-C16:1) transporter via facilitated diffusion (periplasm)
   2-hexadec-9-enoyl-sn-glycerol 3-phosphate [periplasm] => 2-hexadec-9-enoyl-sn-glycerol 3-phosphate [cytosol]

12. 2-Acyl-sn-glycero-3-phosphatidate (n-C18:0) transporter via facilitated diffusion (periplasm)
   2-octadecanoyl-sn-glycerol 3-phosphate [periplasm] => 2-octadecanoyl-sn-glycerol 3-phosphate [cytosol]

13. 2-Acyl-sn-glycero-3-phosphatidate (n-C18:1) transporter via facilitated diffusion (periplasm)
   2-octadec-11-enoyl-sn-glycerol 3-phosphate [periplasm] => 2-octadec-11-enoyl-sn-glycerol 3-phosphate [cytosol]

14. 2-Acyl-sn-glycero-3-phosphoethanolamine (n-C14:0) transporter via facilitated diffusion (periplasm)
   2-Acyl-sn-glycero-3-phosphoethanolamine (n-C14:0) [periplasm] => 2-Acyl-sn-glycero-3-phosphoethanolamine (n-C14:0) [cytosol]

15. 2-Acyl-sn-glycero-3-phosphoethanolamine (n-C14:1) transporter via facilitated diffusion (periplasm)
   2-Acyl-sn-glycero-3-phosphoethanolamine (n-C14:1) [periplasm] => 2-Acyl-sn-glycero-3-phosphoethanolamine (n-C14:1) [cytosol]

16. 2-Acyl-sn-glycero-3-phosphoethanolamine (n-C16:0) transporter via facilitated diffusion (periplasm)
   2-Acyl-sn-glycero-3-phosphoethanolamine (n-C16:0) [periplasm] => 2-Acyl-sn-glycero-3-phosphoethanolamine (n-C16:0) [cytosol]

17. 2-Acyl-sn-glycero-3-phosphoethanolamine (n-C16:1) transporter via facilitated diffusion (periplasm)
   2-Acyl-sn-glycero-3-phosphoethanolamine (n-C16:1) [periplasm] => 2-Acyl-sn-glycero-3-phosphoethanolamine (n-C16:1) [cytosol]

18. 2-Acyl-sn-glycero-3-phosphoethanolamine (n-C18:0) transporter via facilitated diffusion (periplasm)
   2-Acyl-sn-glycero-3-phosphoethanolamine (n-C18:0) [periplasm] => 2-Acyl-sn-glycero-3-phosphoethanolamine (n-C18:0) [cytosol]

19. 2-Acyl-sn-glycero-3-phosphoethanolamine (n-C18:1) transporter via facilitated diffusion (periplasm)
   2-Acyl-sn-glycero-3-phosphoethanolamine (n-C18:1) [periplasm] => 2-Acyl-sn-glycero-3-phosphoethanolamine (n-C18:1) [cytosol]

20. 2-Acyl-sn-glycero-3-phosphoglycerol (n-C14:0) transporter via facilitated diffusion (periplasm)
   2-Acyl-sn-glycero-3-phosphoglycerol (n-C14:0) [periplasm] => 2-Acyl-sn-glycero-3-phosphoglycerol (n-C14:0) [cytosol]

21. 2-Acyl-sn-glycero-3-phosphoglycerol (n-C14:1) transporter via facilitated diffusion (periplasm)
   2-Acyl-sn-glycero-3-phosphoglycerol (n-C14:1) [periplasm] => 2-Acyl-sn-glycero-3-phosphoglycerol (n-C14:1) [cytosol]

22. 2-Acyl-sn-glycero-3-phosphoglycerol (n-C16:1) transporter via facilitated diffusion (periplasm)
   2-Acyl-sn-glycero-3-phosphoglycerol (n-C16:1) [periplasm] => 2-Acyl-sn-glycero-3-phosphoglycerol (n-C16:1) [cytosol]

23. 2-Acyl-sn-glycero-3-phosphoglycerol (n-C18:0) transporter via facilitated diffusion (periplasm)
   2-Acyl-sn-glycero-3-phosphoglycerol (n-C18:0) [periplasm] => 2-Acyl-sn-glycero-3-phosphoglycerol (n-C18:0) [cytosol]

24. 2-Acyl-sn-glycero-3-phosphoglycerol (n-C18:1) transporter via facilitated diffusion (periplasm)
   2-Acyl-sn-glycero-3-phosphoglycerol (n-C18:1) [periplasm] => 2-Acyl-sn-glycero-3-phosphoglycerol (n-C18:1) [cytosol]

25. 3-hydroxypropionate transport via proton symport (periplasm)
   3-Hydroxypropanoate [cytosol] + H+ [cytosol] => 3-Hydroxypropanoate [periplasm] + H+ [periplasm]

26. 5-Dehydro-D-gluconate transport via proton symport, reversible (periplasm)
   5-Dehydro-D-gluconate [periplasm] + H+ [periplasm] <=> 5-Dehydro-D-gluconate [cytosol] + H+ [cytosol]

27. Acetaldehyde reversible transport (periplasm)
   Acetaldehyde [periplasm] <=> Acetaldehyde [cytosol]

28. N-Acetyl-D-glucosamine transport via PEP:Pyr PTS  (periplasm)
   Phosphoenolpyruvate [cytosol] + N-Acetyl-D-glucosamine [periplasm] => Pyruvate [cytosol] + N-Acetyl-D-glucosamine 6-phosphate [cytosol]

29. Pyruvate reversible transport via proton symport (periplasm)
   H+ [periplasm] + Pyruvate [periplasm] <=> Pyruvate [cytosol] + H+ [cytosol]

30. N-acetylmuramate transport via PEP:Pyr PTS (periplasm)
   Phosphoenolpyruvate [cytosol] + N-Acetylmuramate [periplasm] => Pyruvate [cytosol] + N-acetylmuramate 6-phosphate [cytosol]

31. N-acetylneuraminate proton symport (periplasm)
   N-Acetylneuraminate [periplasm] + H+ [periplasm] => H+ [cytosol] + N-Acetylneuraminate [cytosol]

32. O-Acetyl-L-serine export via facilitated transport
   O-Acetyl-L-serine [cytosol] => O-Acetyl-L-serine [periplasm]

33. Acetate reversible transport via proton symport (periplasm)
   Acetate [periplasm] + H+ [periplasm] <=> Acetate [cytosol] + H+ [cytosol]

34. Na+/Acetate symport (periplasm)
   Acetate [periplasm] + Sodium [periplasm] => Acetate [cytosol] + Sodium [cytosol]

35. Adenine transport via proton symport (reversible) (periplasm)
   Adenine [periplasm] + H+ [periplasm] <=> H+ [cytosol] + Adenine [cytosol]

36. Adenosine transport in via proton symport (periplasm)
   Adenosine [periplasm] + H+ [periplasm] => H+ [cytosol] + Adenosine [cytosol]

37. Adenosylcobalamin transport via ABC system (periplasm)
   ATP C10H12N5O13P3 [cytosol] + H2O [cytosol] + Adenosylcobalamin [periplasm] => ADP C10H12N5O10P2 [cytosol] + H+ [cytosol] + Adenosylcobalamin [cytosol] + Phosphate [cytosol]

38. 2-oxoglutarate reversible transport via symport (periplasm)
   2-Oxoglutarate [periplasm] + H+ [periplasm] <=> H+ [cytosol] + 2-Oxoglutarate [cytosol]

39. D-alanyl-D-alanine (DalaDala) transport via ABC system (periplasm)
   ATP C10H12N5O13P3 [cytosol] + H2O [cytosol] + D-Alanyl-D-alanine [periplasm] => ADP C10H12N5O10P2 [cytosol] + H+ [cytosol] + D-Alanyl-D-alanine [cytosol] + Phosphate [cytosol]

40. L-alanine transport via ABC system (periplasm)
   ATP C10H12N5O13P3 [cytosol] + H2O [cytosol] + ala-L [periplasm] => ADP C10H12N5O10P2 [cytosol] + H+ [cytosol] + ala-L [cytosol] + Phosphate [cytosol]

41. L-alanine transport in via proton symport (periplasm)
   ala-L [periplasm] + H+ [periplasm] => H+ [cytosol] + ala-L [cytosol]

42. Allantoin transport in via proton symport (periplasm)
   Allantoin [periplasm] + H+ [periplasm] <=> H+ [cytosol] + Allantoin [cytosol]

43. D-allose transport via ABC system (periplasm)
   ATP C10H12N5O13P3 [cytosol] + H2O [cytosol] + all-D [periplasm] => ADP C10H12N5O10P2 [cytosol] + H+ [cytosol] + all-D [cytosol] + Phosphate [cytosol]

44. Aerobactin transport via ABC system (periplasm)
   ATP C10H12N5O13P3 [cytosol] + H2O [cytosol] + arbtn-fe3 [periplasm] => ADP C10H12N5O10P2 [cytosol] + H+ [cytosol] + arbtn-fe3 [cytosol] + Phosphate [cytosol]

45. Arbutin transport via PEP:Pyr PTS (periplasm)
   Phosphoenolpyruvate [cytosol] + Arbutin C12H16O7 [periplasm] => Pyruvate [cytosol] + Arbutin 6-phosphate [cytosol]

46. L-ascorbate transport via PEP:Pyr PTS (periplasm)
   Phosphoenolpyruvate [cytosol] + ascb-L [periplasm] => Pyruvate [cytosol] + L-ascorbate-6-phosphate [cytosol]

47. L-asparagine transport via ABC system (periplasm)
   ATP C10H12N5O13P3 [cytosol] + H2O [cytosol] + asn-L [periplasm] => ADP C10H12N5O10P2 [cytosol] + H+ [cytosol] + Phosphate [cytosol] + asn-L [cytosol]

48. L-asparagine reversible transport via proton symport (periplasm)
   asn-L [periplasm] + H+ [periplasm] <=> H+ [cytosol] + asn-L [cytosol]

49. Arsenite efflux via ATP hydrolysis (periplasm), EC 3.6.3.16
   Arsenite [cytosol] + ATP C10H12N5O13P3 [cytosol] + H2O [cytosol] => ADP C10H12N5O10P2 [cytosol] + H+ [cytosol] + Arsenite [periplasm] + Phosphate [cytosol]

50. L-aspartate transport via ABC system (periplasm), EC 3.6.3.21
   ATP C10H12N5O13P3 [cytosol] + H2O [cytosol] + asp-L [periplasm] => ADP C10H12N5O10P2 [cytosol] + H+ [cytosol] + asp-L [cytosol] + Phosphate [cytosol]

51. Succinate:aspartate antiporter (periplasm)
   Succinate [cytosol] + asp-L [periplasm] <=> asp-L [cytosol] + Succinate [periplasm]

52. Succintate transport via proton symport (3 H) (periplasm)
   3 H+ [periplasm] + Succinate [periplasm] => Succinate [cytosol] + 3 H+ [cytosol]

53. Citrate transport via succinate antiport (periplasm)
   Succinate [cytosol] + Citrate [periplasm] => Succinate [periplasm] + Citrate [cytosol]

54. Citrate transport out via proton antiport (periplasm)
   Citrate [cytosol] + H+ [periplasm] => Citrate [periplasm] + H+ [cytosol]

55. Succinate:fumarate antiporter (periplasm)
   Succinate [cytosol] + Fumarate [periplasm] <=> Succinate [periplasm] + Fumarate [cytosol]

56. Succinate:malate antiporter (periplasm)
   Succinate [cytosol] + mal-L [periplasm] <=> Succinate [periplasm] + mal-L [cytosol]

57. L-malate transport out via proton antiport (periplasm)
   mal-L [cytosol] + H+ [periplasm] => H+ [cytosol] + mal-L [periplasm]

58. Malate transport via proton symport (3 H) (periplasm)
   3 H+ [periplasm] + mal-L [periplasm] => 3 H+ [cytosol] + mal-L [cytosol]

59. Tartrate/succinate antiporter (periplasm)
   Succinate [cytosol] + tartr-L [periplasm] <=> tartr-L [cytosol] + Succinate [periplasm]

60. L-asparate transport via proton symport (3 H) (periplasm)
   asp-L [periplasm] + 3 H+ [periplasm] => 3 H+ [cytosol] + asp-L [cytosol]

61. L-aspartate transport in via proton symport (periplasm)
   asp-L [periplasm] + H+ [periplasm] => H+ [cytosol] + asp-L [cytosol]

62. Beta-alanine transport in via proton symport (periplasm)
   ala-B [periplasm] + H+ [periplasm] => H+ [cytosol] + ala-B [cytosol]

63. Butanesulfonate transport via ABC system (periplasm)
   ATP C10H12N5O13P3 [cytosol] + H2O [cytosol] + Butanesulfonate [periplasm] => Butanesulfonate [cytosol] + ADP C10H12N5O10P2 [cytosol] + H+ [cytosol] + Phosphate [cytosol]

64. Butyrate transport via proton symport, reversible (periplasm)
   Butyrate (n-C4:0) [periplasm] + H+ [periplasm] <=> Butyrate (n-C4:0) [cytosol] + H+ [cytosol]

65. Cobinamide transport via ABC system (uptake, periplasm), EC 3.6.3.33
   ATP C10H12N5O13P3 [cytosol] + H2O [cytosol] + Cobinamide [periplasm] => ADP C10H12N5O10P2 [cytosol] + H+ [cytosol] + Cobinamide [cytosol] + Phosphate [cytosol]

66. Cob(1)alamin transport via ABC system (periplasm), EC 3.6.3.33
   ATP C10H12N5O13P3 [cytosol] + H2O [cytosol] + Cob(I)alamin [periplasm] => ADP C10H12N5O10P2 [cytosol] + H+ [cytosol] + Cob(I)alamin [cytosol] + Phosphate [cytosol]

67. L-Cysteinylglycine (Cys-Gly) transport via ABC system (periplasm)
   ATP C10H12N5O13P3 [cytosol] + H2O [cytosol] + Cys Gly C5H10N2O3S [periplasm] => ADP C10H12N5O10P2 [cytosol] + H+ [cytosol] + Cys Gly C5H10N2O3S [cytosol] + Phosphate [cytosol]

68. Choline transport via ABC system (periplasm)
   ATP C10H12N5O13P3 [cytosol] + H2O [cytosol] + Choline C5H14NO [periplasm] => Choline C5H14NO [cytosol] + ADP C10H12N5O10P2 [cytosol] + H+ [cytosol] + Phosphate [cytosol]

69. Choline transport via proton symport (periplasm)
   Choline C5H14NO [periplasm] + H+ [periplasm] => Choline C5H14NO [cytosol] + H+ [cytosol]

70. Chitobiose transport via PEP:Pyr PTS (periplasm)
   Phosphoenolpyruvate [cytosol] + N,N'-diacetylchitobiose [periplasm] => Pyruvate [cytosol] + Diacetylchitobiose-6-phosphate [cytosol]

71. Coprogen transport via ABC system (periplasm)
   ATP C10H12N5O13P3 [cytosol] + H2O [cytosol] + Coprogen [periplasm] => ADP C10H12N5O10P2 [cytosol] + H+ [cytosol] + Phosphate [cytosol] + Coprogen [cytosol]

72. L-carnitine outward transport (H+ antiport)
   L-Carnitine [periplasm] + H+ [periplasm] <=> H+ [cytosol] + L-Carnitine [cytosol]

73. Carnitine/butyrobetaine antiporter (periplasm)
   Gamma-butyrobetaine [cytosol] + L-Carnitine [periplasm] => Gamma-butyrobetaine [periplasm] + L-Carnitine [cytosol]

74. Cytosine transport in via proton symport (periplasm)
   Cytosine [periplasm] + H+ [periplasm] => H+ [cytosol] + Cytosine [cytosol]

75. Crotonobetaine transport via ABC system (periplasm)
   ATP C10H12N5O13P3 [cytosol] + H2O [cytosol] + Crotonobetaine [periplasm] => ADP C10H12N5O10P2 [cytosol] + H+ [cytosol] + Crotonobetaine [cytosol] + Phosphate [cytosol]

76. Cronobetaine outward transport (H+ antiport)
   Crotonobetaine [periplasm] + H+ [periplasm] <=> H+ [cytosol] + Crotonobetaine [cytosol]

77. Cyanate transport via proton symport (periplasm)
   Cyanate [periplasm] + H+ [periplasm] => H+ [cytosol] + Cyanate [cytosol]

78. L-cysteine export via ABC system (cytoplasm to periplasm), EC 3.6.3.21
   ATP C10H12N5O13P3 [cytosol] + cys-L [cytosol] + H2O [cytosol] => ADP C10H12N5O10P2 [cytosol] + cys-L [periplasm] + H+ [cytosol] + Phosphate [cytosol]

79. L-cysteine export via facilitated transport
   cys-L [cytosol] => cys-L [periplasm]

80. Cytidine transport in via proton symport (periplasm)
   Cytidine [periplasm] + H+ [periplasm] => H+ [cytosol] + Cytidine [cytosol]

81. Deoxyadenosine transport in via proton symport (periplasm)
   dad-2 [periplasm] + H+ [periplasm] => H+ [cytosol] + dad-2 [cytosol]

82. D-alanine transport in via proton symport (periplasm)
   ala-D [periplasm] + H+ [periplasm] => H+ [cytosol] + ala-D [cytosol]

83. M-diaminopimelic acid ABC transport (periplasm)
   ATP C10H12N5O13P3 [cytosol] + H2O [cytosol] + Meso-2,6-Diaminoheptanedioate [periplasm] => ADP C10H12N5O10P2 [cytosol] + H+ [cytosol] + Phosphate [cytosol] + Meso-2,6-Diaminoheptanedioate [cytosol]

84. Deoxycytidine transport in via proton symport (periplasm)
   Deoxycytidine [periplasm] + H+ [periplasm] => H+ [cytosol] + Deoxycytidine [cytosol]

85. 2-dehydro-3-deoxy-D-gluconate transport via proton symport, reversible (periplasm)
   2-Dehydro-3-deoxy-D-gluconate [periplasm] + H+ [periplasm] <=> H+ [cytosol] + 2-Dehydro-3-deoxy-D-gluconate [cytosol]

86. Dihydroxyacetone transport via facilitated diffusion (periplasm)
   Dihydroxyacetone [periplasm] <=> Dihydroxyacetone [cytosol]

87. Deoxyinosine transport in via proton symport (periplasm)
   Deoxyinosine [periplasm] + H+ [periplasm] => H+ [cytosol] + Deoxyinosine [cytosol]

88. D-serine transport in via proton symport (periplasm)
   H+ [periplasm] + ser-D [periplasm] => H+ [cytosol] + ser-D [cytosol]

89. Deoxyuridine transport in via proton symport (periplasm)
   Deoxyuridine [periplasm] + H+ [periplasm] => H+ [cytosol] + Deoxyuridine [cytosol]

90. Ethanolamine transport in via proton symport
   Ethanolamine [periplasm] + H+ [periplasm] => H+ [cytosol] + Ethanolamine [cytosol]

91. Ethanesulfonate transport via ABC system (periplasm)
   ATP C10H12N5O13P3 [cytosol] + H2O [cytosol] + Ethanesulfonate [periplasm] => ADP C10H12N5O10P2 [cytosol] + H+ [cytosol] + Ethanesulfonate [cytosol] + Phosphate [cytosol]

92. Ethanol reversible transport via diffusion (periplasm)
   Ethanol [periplasm] <=> Ethanol [cytosol]

93. Fructose-6-phosphate transport via phosphate antiport (periplasm)
   2 Phosphate [cytosol] + D-Fructose 6-phosphate [periplasm] => 2 Phosphate [periplasm] + D-Fructose 6-phosphate [cytosol]

94. Formaldehyde transport via diffusion (periplasm)
   Formaldehyde [periplasm] <=> Formaldehyde [cytosol]

95. Enterochelin transport (secretion)
   Enterochelin [cytosol] + H+ [periplasm] => H+ [cytosol] + Enterochelin [periplasm]

96. D-fructuronate transport via proton symport, reversible (periplasm)
   D-Fructuronate [periplasm] + H+ [periplasm] <=> H+ [cytosol] + D-Fructuronate [cytosol]

97. Fructose transport via PEP:Pyr PTS (f6p generating) (periplasm)
   Phosphoenolpyruvate [cytosol] + D-Fructose [periplasm] => Pyruvate [cytosol] + D-Fructose 6-phosphate [cytosol]

98. D-fructose transport via PEP:Pyr PTS (periplasm)
   Phosphoenolpyruvate [cytosol] + D-Fructose [periplasm] => Pyruvate [cytosol] + D-Fructose 1-phosphate [cytosol]

99. L-fucose transport via proton symport (periplasm)
   fuc-L [periplasm] + H+ [periplasm] <=> H+ [cytosol] + fuc-L [cytosol]

100. Fumarate transport via proton symport (2 H) (periplasm)
   Fumarate [periplasm] + 2 H+ [periplasm] => 2 H+ [cytosol] + Fumarate [cytosol]

101. Fumarate transport via proton symport (3 H) (periplasm)
   Fumarate [periplasm] + 3 H+ [periplasm] => 3 H+ [cytosol] + Fumarate [cytosol]

102. Sn-glycerol-3-phosphoethanolamine transport via ABC system (periplasm)
   ATP C10H12N5O13P3 [cytosol] + H2O [cytosol] + Sn-Glycero-3-phosphoethanolamine [periplasm] => Sn-Glycero-3-phosphoethanolamine [cytosol] + ADP C10H12N5O10P2 [cytosol] + H+ [cytosol] + Phosphate [cytosol]

103. Sn-glycerol-3-phosphoethanolamine transport via ABC system (periplasm)
   ATP C10H12N5O13P3 [cytosol] + H2O [cytosol] + Sn-Glycero-3-phospho-1-inositol [periplasm] => Sn-Glycero-3-phospho-1-inositol [cytosol] + ADP C10H12N5O10P2 [cytosol] + H+ [cytosol] + Phosphate [cytosol]

104. Sn-glycerol-3-phosphoserine transport via ABC system (periplasm)
   ATP C10H12N5O13P3 [cytosol] + H2O [cytosol] + Glycerophosphoserine [periplasm] => ADP C10H12N5O10P2 [cytosol] + H+ [cytosol] + Phosphate [cytosol] + Glycerophosphoserine [cytosol]

105. Glucose-6-phosphate transport via phosphate antiport (periplasm)
   2 Phosphate [cytosol] + D-Glucose 6-phosphate [periplasm] => D-Glucose 6-phosphate [cytosol] + 2 Phosphate [periplasm]

106. L-galactonate transport via proton symport (periplasm)
   galctn-L [periplasm] + H+ [periplasm] => H+ [cytosol] + galctn-L [cytosol]

107. D-galactonate transport via proton symport (periplasm)
   galctn-D [periplasm] + H+ [periplasm] => galctn-D [cytosol] + H+ [cytosol]

108. D-galactarte transport via proton symport, reversible (periplasm)
   galct-D [periplasm] + H+ [periplasm] <=> H+ [cytosol] + galct-D [cytosol]

109. Galactitol transport via PEP:Pyr PTS (periplasm)
   Phosphoenolpyruvate [cytosol] + Galactitol [periplasm] => Pyruvate [cytosol] + Galactitol 1-phosphate [cytosol]

110. D-galacturonate transport via proton symport, reversible (periplasm)
   D-Galacturonate [periplasm] + H+ [periplasm] <=> D-Galacturonate [cytosol] + H+ [cytosol]

111. D-glucosamine transport via PEP:Pyr PTS (periplasm)
   Phosphoenolpyruvate [cytosol] + D-Glucosamine [periplasm] => Pyruvate [cytosol] + D-Glucosamine 6-phosphate [cytosol]

112. D-gluconate transport via proton symport, reversible (periplasm)
   D-Gluconate [periplasm] + H+ [periplasm] <=> H+ [cytosol] + D-Gluconate [cytosol]

113. D-glucarate transport via proton symport, reversible (periplasm)
   D-Glucarate [periplasm] + H+ [periplasm] <=> H+ [cytosol] + D-Glucarate [cytosol]

114. D-glucuronate transport via proton symport, reversible (periplasm)
   D-Glucuronate [periplasm] + H+ [periplasm] <=> H+ [cytosol] + D-Glucuronate [cytosol]

115. D-glucose transport via ABC system (periplasm), EC 3.6.3.17
   ATP C10H12N5O13P3 [cytosol] + H2O [cytosol] + glc-D [periplasm] => ADP C10H12N5O10P2 [cytosol] + H+ [cytosol] + Phosphate [cytosol] + glc-D [cytosol]

116. D-glucose transport via PEP:Pyr PTS (periplasm)
   Phosphoenolpyruvate [cytosol] + glc-D [periplasm] => Pyruvate [cytosol] + D-Glucose 6-phosphate [cytosol]

117. L-glutamine transport via ABC system (periplasm), EC 3.6.3.21
   ATP C10H12N5O13P3 [cytosol] + H2O [cytosol] + gln-L [periplasm] => ADP C10H12N5O10P2 [cytosol] + H+ [cytosol] + Phosphate [cytosol] + gln-L [cytosol]

118. L-glutamate transport via proton symport, reversible (periplasm)
   glu-L [periplasm] + H+ [periplasm] <=> H+ [cytosol] + glu-L [cytosol]

119. 4-aminobutyrate/glutamate antiport (periplasm)
   4-Aminobutanoate [cytosol] + glu-L [periplasm] <=> glu-L [cytosol] + 4-Aminobutanoate [periplasm]

120. 4-aminobutyrate transport in via proton symport (periplasm)
   4-Aminobutanoate [periplasm] + H+ [periplasm] => H+ [cytosol] + 4-Aminobutanoate [cytosol]

121. Glyceraldehyde facilitated diffusion (periplasm)
   D-Glyceraldehyde [periplasm] <=> D-Glyceraldehyde [cytosol]

122. Glycine betaine transport via ABC system (periplasm)
   ATP C10H12N5O13P3 [cytosol] + H2O [cytosol] + Glycine betaine [periplasm] => ADP C10H12N5O10P2 [cytosol] + H+ [cytosol] + Glycine betaine [cytosol] + Phosphate [cytosol]

123. Glycine betaine transport via proton symport (periplasm)
   Glycine betaine [periplasm] + H+ [periplasm] => H+ [cytosol] + Glycine betaine [cytosol]

124. Sn-Glycerol 2-phosphate transport via ABC system (periplasm)
   ATP C10H12N5O13P3 [cytosol] + H2O [cytosol] + Glycerol 2-phosphate [periplasm] => ADP C10H12N5O10P2 [cytosol] + H+ [cytosol] + Glycerol 2-phosphate [cytosol] + Phosphate [cytosol]

125. Glycerol-3-phosphate : phosphate antiporter (periplasm)
   Phosphate [cytosol] + Glycerol 3-phosphate [periplasm] => Phosphate [periplasm] + Glycerol 3-phosphate [cytosol]

126. D-glycerate transport via proton symport, reversible (periplasm)
   (R)-Glycerate [periplasm] + H+ [periplasm] <=> H+ [cytosol] + (R)-Glycerate [cytosol]

127. Glycolate transport via proton symport, reversible (periplasm)
   Glycolate C2H3O3 [periplasm] + H+ [periplasm] <=> H+ [cytosol] + Glycolate C2H3O3 [cytosol]

128. Glycolate transport via sodium symport (periplasm)
   Glycolate C2H3O3 [periplasm] + Sodium [periplasm] => Sodium [cytosol] + Glycolate C2H3O3 [cytosol]

129. Glycerol transport via channel (periplasm)
   Glycerol [cytosol] <=> Glycerol [periplasm]

130. Glycine transport in via proton symport (periplasm)
   Glycine [periplasm] + H+ [periplasm] => H+ [cytosol] + Glycine [cytosol]

131. Glycine transport in via sodium symport (periplasm)
   Glycine [periplasm] + Sodium [periplasm] => Sodium [cytosol] + Glycine [cytosol]

132. Guanosine transport in via proton symport (periplasm)
   Guanosine [periplasm] + H+ [periplasm] => H+ [cytosol] + Guanosine [cytosol]

133. Reduced glutathione via ABC system (periplasm)
   ATP C10H12N5O13P3 [cytosol] + H2O [cytosol] + Reduced glutathione [periplasm] => Reduced glutathione [cytosol] + ADP C10H12N5O10P2 [cytosol] + H+ [cytosol] + Phosphate [cytosol]

134. Guanine transport in via proton symport (periplasm)
   Guanine [periplasm] + H+ [periplasm] => H+ [cytosol] + Guanine [cytosol]

135. Guanine transport via diffusion (periplasm)
   Guanine [periplasm] <=> Guanine [cytosol]

136. H2O transport via diffusion (periplasm)
   H2O [periplasm] <=> H2O [cytosol]

137. H2s transport (periplasm)
   Hydrogen sulfide [cytosol] => Hydrogen sulfide [periplasm]